Pathway: Sulfur cycle - Paraburkholderia phytofirmans OLGA172
KEGG pathway buz01320
Organism: Paraburkholderia phytofirmans OLGA172 (Prokaryotes > Bacteria > Betaproteobacteria > Paraburkholderia)
Genes are placed on KEGG's reference pathway by orthology. The organism may not use every step.
Class: Pathway map

Assimilatory sulfate reduction, sulfate => H2S (module M00176, partly present)
1. Sulfate => Adenylyl sulfate. ATP + Sulfate <=> Diphosphate + Adenylyl sulfate (R00529, EC 2.7.7.4). Catalysed by sulfate adenylyltransferase subunit 1: AYM40_03665; sulfate adenylyltransferase subunit 2: AYM40_03660.
2. Adenylyl sulfate => 3'-Phosphoadenylyl sulfate. ATP + Adenylyl sulfate <=> ADP + 3'-Phosphoadenylyl sulfate (R00509, EC 2.7.1.25). Catalysed by adenylylsulfate kinase: AYM40_03015, AYM40_11535.
3. 3'-Phosphoadenylyl sulfate => Sulfite. Thioredoxin + 3'-Phosphoadenylyl sulfate <=> Thioredoxin disulfide + Sulfite + Adenosine 3',5'-bisphosphate (R02021, EC 1.8.4.8). Catalysed by phosphoadenosine phosphosulfate reductase: AYM40_03655.
4. Sulfite => Hydrogen sulfide. Hydrogen sulfide + 3 NADP+ + 3 H2O <=> Sulfite + 3 NADPH + 3 H+ (R00858, EC 1.8.1.2). Catalysed by sulfite reductase (NADPH) hemoprotein beta-component: AYM40_03645.
